One subsystem of AGORA2 Bacillus wiedmannii BAG2X1 2, a genome-scale metabolic model of Bacillus wiedmannii BAG2X1 2, version 2.01: 9 reactions and 11 genes.

1. 4-hydroxy-tetrahydrodipicolinate synthase
   L-Aspartate 4-semialdehyde + Pyruvate <=> 4-hydroxy-tetrahydrodipicolinate + H2O + H+  (cytosol)
   Genes: 1053180.3.1799.peg

2. 4-hydroxy-tetrahydrodipicolinate reductase
   4-hydroxy-tetrahydrodipicolinate + H+ + NADH <=> H2O + NAD+ + 2,3,4,5-Tetrahydrodipicolinate  (cytosol)
   Genes: 1053180.3.4321.peg

3. L,L-diaminopimelate aminotransferase (irreversible)
   L-glutamate + H2O + H+ + 2,3,4,5-Tetrahydrodipicolinate => LL-2,6-Diaminoheptanedioate + 2-Oxoglutarate  (cytosol)
   Genes: 1053180.3.1597.peg

4. diaminopimelate epimerase, EC 5.1.1.7
   LL-2,6-Diaminoheptanedioate <=> meso-2,6-Diaminoheptanedioate  (cytosol)
   Genes: Bacillus_wiedmannii_BAG2X1_2__.RAST.CDS.632

5. diaminopimelate decarboxylase, EC 4.1.1.20
   meso-2,6-Diaminoheptanedioate + H+ => CO2 + L-lysine  (cytosol)
   Genes: 1053180.3.2663_21.peg or 1053180.3.3492_22.peg or 1053180.3.462_22.peg

6. Lysine 2,3-aminomutase (EC 5.4.3.2)
   L-lysine <=> (3S)-3,6-Diaminohexanoate  (cytosol)
   Genes: Bacillus_wiedmannii_BAG2X1_2__.RAST.CDS.3590

7. lysine decarboxylase, EC 4.1.1.18
   H+ + L-lysine => 1,5-Diaminopentane + CO2  (cytosol)
   Genes: Bacillus_wiedmannii_BAG2X1_2__.RAST.CDS.1640

8. Acetyl-L,L-diaminopimelate aminotransferase, EC 2.6.1.-
   2-Oxoglutarate + N6-Acetyl-LL-2,6-diaminoheptanedioate <=> N Acetyl L 2 amino 6 oxopimelate + L-glutamate  (cytosol)
   Genes: 1053180.3.1598.peg

9. N-acetyl-L,L-diaminopimelate deacetylase irreversible
   H2O + N6-Acetyl-LL-2,6-diaminoheptanedioate => LL-2,6-Diaminoheptanedioate + Acetate  (cytosol)
   Genes: 1053180.3.624_17.peg

Genes: 1053180.3.1597.peg, 1053180.3.4321.peg, 1053180.3.1799.peg, 1053180.3.1598.peg, 1053180.3.624_17.peg, 1053180.3.2663_21.peg, 1053180.3.3492_22.peg, 1053180.3.462_22.peg, Bacillus_wiedmannii_BAG2X1_2__.RAST.CDS.632, Bacillus_wiedmannii_BAG2X1_2__.RAST.CDS.3590, Bacillus_wiedmannii_BAG2X1_2__.RAST.CDS.1640

Subsystem: Lysine metabolism